One subsystem of L_lactis_310 (DriesClose/Validation-PaRMMoSaHN), a genome-scale metabolic model of an organism or community that the file does not name: 19 reactions and 2 genes.

1. Succinyl-CoA:acetyl-CoA C-acyltransferase, EC 2.3.1.9, 2.3.1.16
   CoA + 3-Oxoadipyl-CoA -> Acetyl-CoA + Succinyl-CoA  (cytosol)
   Genes: MAHDIM_08525 or MAHDIM_10125

2. acetyl-CoA:propanoyl-CoA 2-C-acetyltransferase, EC 2.3.1.9, 2.3.1.16
   Acetyl-CoA + Propionyl-CoA <-> CoA + 2-Methylacetoacetyl-CoA  (cytosol)
   Genes: MAHDIM_08525 or MAHDIM_10125

3. butanoyl-CoA:acetyl-CoA C-butanoyltransferase, EC 2.3.1.9, 2.3.1.16
   Acetyl-CoA + Butyryl-CoA <-> CoA + 3-Oxohexanoyl-CoA  (cytosol)
   Genes: MAHDIM_08525 or MAHDIM_10125

4. Octanoyl-CoA:acetyl-CoA C-acyltransferase, EC 2.3.1.9, 2.3.1.16
   Acetyl-CoA + Octanoyl-CoA <-> CoA + 3-Oxodecanoyl-CoA  (cytosol)
   Genes: MAHDIM_08525 or MAHDIM_10125

5. myristoyl-CoA:acetylCoA C-myristoyltransferase, EC 2.3.1.9, 2.3.1.16
   Acetyl-CoA + Myristoyl-CoA <-> CoA + 3-Oxopalmitoyl-CoA  (cytosol)
   Genes: MAHDIM_08525 or MAHDIM_10125

6. Decanoyl-CoA:acetyl-CoA C-acyltransferase, EC 2.3.1.9, 2.3.1.16
   Acetyl-CoA + Decanoyl-CoA <-> CoA + 3-Oxododecanoyl-CoA  (cytosol)
   Genes: MAHDIM_08525 or MAHDIM_10125

7. Hexanoyl-CoA:acetyl-CoA C-acyltransferase, EC 2.3.1.9, 2.3.1.16
   Acetyl-CoA + Hexanoyl-CoA <-> CoA + 3-Oxooctanoyl-CoA  (cytosol)
   Genes: MAHDIM_08525 or MAHDIM_10125

8. rxn03796, EC 2.3.1.9, 2.3.1.16
   CoA + Benzoyl acetyl-CoA <-> H+ + Acetyl-CoA + Benzoyl-CoA  (cytosol)
   Genes: MAHDIM_08525 or MAHDIM_10125

9. Acyl-CoA:acetyl-CoA C-acyltransferase, EC 2.3.1.9, 2.3.1.16
   Acetyl-CoA + Acyl-CoA <-> CoA + 3-Oxoacyl-CoA  (cytosol)
   Genes: MAHDIM_08525 or MAHDIM_10125

10. Lauroyl-CoA:acetyl-CoA C-acyltransferase, EC 2.3.1.9, 2.3.1.16
   Acetyl-CoA + Lauroyl-CoA <-> CoA + 3-Oxotetradecanoyl-CoA  (cytosol)
   Genes: MAHDIM_08525 or MAHDIM_10125

11. rxn07681, EC 2.3.1.9, 2.3.1.16
   Acetyl-CoA + OPC6-CoA <-> CoA + 3-Oxo-OPC8-CoA  (cytosol)
   Genes: MAHDIM_08525 or MAHDIM_10125

12. rxn07685, EC 2.3.1.9, 2.3.1.16
   Acetyl-CoA + OPC4-CoA <-> CoA + 3-Oxo-OPC6-CoA  (cytosol)
   Genes: MAHDIM_08525 or MAHDIM_10125

13. rxn07689, EC 2.3.1.9, 2.3.1.16
   Acetyl-CoA + (+)-7-Isojasmonic acid CoA <-> CoA + 3-Oxo-OPC4-CoA  (cytosol)
   Genes: MAHDIM_08525 or MAHDIM_10125

14. rxn07727, EC 2.3.1.9, 2.3.1.16
   Acetyl-CoA + (4Z,7Z,10Z,13Z,16Z,19Z)-Docosahexaenoyl-CoA <-> CoA + (6Z,9Z,12Z,15Z,18Z,21Z)-3-Oxotetracosahexa-6,9,12,15,18,21-enoyl-CoA  (cytosol)
   Genes: MAHDIM_08525 or MAHDIM_10125

15. rxn07743, EC 2.3.1.9, 2.3.1.16
   Acetyl-CoA + (4Z,7Z,10Z,13Z,16Z)-Docosapentaenoyl-CoA <-> CoA + (6Z,9Z,12Z,15Z,18Z)-3-Oxotetracosapenta-6,9,12,15,18-enoyl-CoA  (cytosol)
   Genes: MAHDIM_08525 or MAHDIM_10125

16. 7-methyl-3-oxo-6-octenoyl-CoA:acetyl-CoA C-acyltransferase, EC 2.3.1.9, 2.3.1.16
   CoA + 7-Methyl-3-oxo-6-octenoyl-CoA <-> Acetyl-CoA + 5-Methylhex-4-enoyl-CoA  (cytosol)
   Genes: MAHDIM_08525 or MAHDIM_10125

17. 3-methylcrotonyl-CoA:acetyl-CoA C-acyltransferase, EC 2.3.1.9, 2.3.1.16
   CoA + 5-Methyl-3-oxo-4-hexenoyl-CoA <-> H+ + Acetyl-CoA + Dimethylacryloyl-CoA  (cytosol)
   Genes: MAHDIM_08525 or MAHDIM_10125

18. acetyl-CoA C-acyltransferase, putative / 3-ketoacyl-CoA thiolase, putative, EC 2.3.1.9, 2.3.1.16
   CoA + 3alpha,7alpha-Dihydroxy-5beta-24-oxocholestanoyl-CoA -> Propionyl-CoA + Chenodeoxyglycocholoyl-CoA  (cytosol)
   Genes: MAHDIM_08525 or MAHDIM_10125

19. 3-ketoacyl-CoA thiolase, EC 2.3.1.9, 2.3.1.16
   CoA + 3-Oxostearoyl-CoA -> H+ + Acetyl-CoA + Palmitoyl-CoA  (cytosol)
   Genes: MAHDIM_08525 or MAHDIM_10125

Genes: MAHDIM_08525, MAHDIM_10125

Subsystem: ethylbenzene degradation (anaerobic)